lane821s003041_shovill (franciscozorrilla/soil_auxo): Pyrimidine metabolism
Organism: an organism or community that the file does not name
5 reactions and 4 genes.
The model file names no subsystems; reactions are grouped by the subsystem or pathway that their identifiers have in BiGG, VMH, KEGG or MetaCyc, so a group may be only a fragment of its pathway.

- DCMP + H2O + H+ → DUMP + Ammonium in the cytosol. DCMP deaminase (EC 3.5.4.12), encoded by contig00006_34.
- H2O + UTP → H+ + Phosphate + UDP in the cytosol. Nucleoside-triphosphatase (UTP) (EC 3.1.3.2, 3.6.1.15, 3.6.1.39, 3.6.1.5), encoded by contig00011_65.
- Cytosine + Alpha-D-Ribose 1-phosphate ⇌ Cytidine + Phosphate in the cytosol. Pyrimidine-nucleoside phosphorylase (cytosine) (EC 2.4.2.2), encoded by contig00001_224.
- Cytidine + ITP → CMP + H+ + IDP in the cytosol. ITP:cytidine 5'-phosphotransferase (EC 2.7.1.48), encoded by contig00006_15.
- ITP + Uridine → H+ + IDP + UMP in the cytosol. Uridine kinase (ITP:Uridine) (EC 2.7.1.48), encoded by contig00006_15.